De Novo Triacylglycerol Biosynthesis TG(16:0/22:4(7Z,10Z,13Z,16Z)/20:0) (SMP0018047, PW018922)

Organism: Homo sapiens
Category: Metabolite Pathway / Metabolic

Description
A triglyceride (TG, triacylglycerol, TAG, or triacylglyceride) is an ester derived from glycerol and three fatty acids. Triglycerides are the main constituents of body fat in humans and other animals, as well as vegetable fat. They are also present in the blood to enable the bidirectional transference of adipose fat and blood glucose from the liver, and are a major component of human skin oils. (Wikipedia) De novo biosynthesis of triglycerides is also known as the phosphatidic acid pathway, and it is mainly associated with the liver and adipose tissue. All membrane-localized enzymes are coloured dark green in the image. First, dihydroxyacetone phosphate (or glycerone phosphate) from glycolysis is used by the cytosolic enzyme glycerol-3-phosphate dehydrogenase [NAD(+)] to synthesize sn-glycerol 3-phosphate. Second, the mitochondrial outer membrane enzyme glycerol-3-phosphate acyltransferase esterifies an acyl-group to the sn-1 position of sn-glycerol 3-phosphate to form 1-acyl-sn-glycerol 3-phosphate (lysophosphatidic acid or LPA). The next three steps are localized to the endoplasmic reticulum membrane. The enzyme 1-acyl-sn-glycerol-3-phosphate acyltransferase converts LPA into phosphatidic acid (1,2-diacyl-sn-glycerol 3-phosphate) by esterifying an acyl-group to the sn-2 position of the glycerol backbone. Next, magnesium-dependent phosphatidate phosphatase catalyzes the conversion of phosphatidic acid into diacylglycerol. Last, the enzyme diacylglycerol O-acyltransferase synthesizes triacylglycerol from diacylglycerol and a fatty acyl-CoA.

Steps
1. NADH + Dihydroxyacetone phosphate + Hydrogen Ion => NAD + Glycerol 3-phosphate; catalysed by Glycerol-3-phosphate dehydrogenase [NAD(+)], cytoplasmic (GPD1)
2. Palmityl-CoA + Glycerol 3-phosphate => Coenzyme A + LPA(16:0/0:0); catalysed by Glycerol-3-phosphate acyltransferase 1, mitochondrial (GPAM)
3. LPA(16:0/0:0) + Adrenoyl-CoA => Coenzyme A + PA(16:0/22:4(7Z,10Z,13Z,16Z)); catalysed by 1-acyl-sn-glycerol-3-phosphate acyltransferase alpha (AGPAT1)
4. PA(16:0/22:4(7Z,10Z,13Z,16Z)) + Water => DG(16:0/22:4(7Z,10Z,13Z,16Z)/0:0) + Phosphate; catalysed by Phosphatidate phosphatase LPIN1 (LPIN1)
5. Eicosanoyl-CoA + DG(16:0/22:4(7Z,10Z,13Z,16Z)/0:0) => Coenzyme A + TG(16:0/22:4(7Z,10Z,13Z,16Z)/20:0); catalysed by Diacylglycerol O-acyltransferase 1 (DGAT1)

Linked pathways
Glycolysis via Dihydroxyacetone phosphate

Proteins
Glycerol-3-phosphate acyltransferase 1, mitochondrial (GPAM, Q9HCL2); Glycerol-3-phosphate dehydrogenase [NAD(+)], cytoplasmic (GPD1, P21695); 1-acyl-sn-glycerol-3-phosphate acyltransferase alpha (AGPAT1, Q99943); Diacylglycerol O-acyltransferase 1 (DGAT1, O75907); Phosphatidate phosphatase LPIN1 (LPIN1, Q14693)

Metabolites
Adrenoyl-CoA; Coenzyme A; DG(16:0/22:4(7Z,10Z,13Z,16Z)/0:0); Dihydroxyacetone phosphate; Eicosanoyl-CoA; Glycerol 3-phosphate; Hydrogen Ion; LPA(16:0/0:0); NAD; NADH; PA(16:0/22:4(7Z,10Z,13Z,16Z)); Palmityl-CoA; Phosphate; TG(16:0/22:4(7Z,10Z,13Z,16Z)/20:0); Water

References
PMID 18238778, PMID 21873652, PMID 16214399, PMID 8944226, PMID 24549054, PMID 7772607, PMID 14702039, PMID 17974005